# Biosynthesis of secondary metabolites - Enterobacter intestinihominis (part 1 of 2)
KEGG pathway eit01110
Organism: Enterobacter intestinihominis (Prokaryotes > Bacteria > Enterobacteria > Enterobacter)
Derived from the reference map by orthology, which does not show that the pathway is active here.
Only part of this genome's gene assignments is listed here.
Class: Pathway map

Histidine biosynthesis, PRPP => histidine (module M00026, complete in this genome):
1) 5-Phospho-alpha-D-ribose 1-diphosphate <=> 1-(5-Phospho-D-ribosyl)-ATP. Reaction R01071.
2) 1-(5-Phospho-D-ribosyl)-ATP <=> Phosphoribosyl-AMP. Reaction R04035.
3) Phosphoribosyl-AMP <=> 5-(5-Phospho-D-ribosylaminoformimino)-1-(5-phosphoribosyl)-imidazole-4-carboxamide. Reaction R04037.
4) 5-(5-Phospho-D-ribosylaminoformimino)-1-(5-phosphoribosyl)-imidazole-4-carboxamide <=> N-(5'-Phospho-D-1'-ribulosylformimino)-5-amino-1-(5''-phospho-D-ribosyl)-4-imidazolecarboxamide. Reaction R04640.
5) N-(5'-Phospho-D-1'-ribulosylformimino)-5-amino-1-(5''-phospho-D-ribosyl)-4-imidazolecarboxamide <=> D-erythro-1-(Imidazol-4-yl)glycerol 3-phosphate. Reaction R04558.
6) D-erythro-1-(Imidazol-4-yl)glycerol 3-phosphate <=> 3-(Imidazol-4-yl)-2-oxopropyl phosphate. D-erythro-1-(Imidazol-4-yl)glycerol 3-phosphate <=> 3-(Imidazol-4-yl)-2-oxopropyl phosphate + H2O (R03457, EC 4.2.1.19). Catalysed by imidazoleglycerol-phosphate dehydratase / histidinol-phosphatase: hisB (ACN6BD_14035).
7) 3-(Imidazol-4-yl)-2-oxopropyl phosphate <=> L-Histidinol phosphate. L-Histidinol phosphate + 2-Oxoglutarate <=> 3-(Imidazol-4-yl)-2-oxopropyl phosphate + L-Glutamate (R03243, EC 2.6.1.9). Catalysed by histidinol-phosphate aminotransferase: hisC (ACN6BD_14030).
8) L-Histidinol phosphate <=> L-Histidinol. L-Histidinol phosphate + H2O <=> L-Histidinol + Orthophosphate (R03013, EC 3.1.3.15). Catalysed by imidazoleglycerol-phosphate dehydratase / histidinol-phosphatase: hisB.
9) L-Histidinol <=> L-Histidinal. L-Histidinol + NAD+ <=> L-Histidinal + NADH + H+ (R03012, EC 1.1.1.23). Catalysed by histidinol dehydrogenase: hisD (ACN6BD_14025).
10) L-Histidinal <=> L-Histidine. L-Histidinal + H2O + NAD+ <=> L-Histidine + NADH + H+ (R01163, EC 1.1.1.23). Catalysed by histidinol dehydrogenase: hisD.

Trehalose biosynthesis, D-glucose-1P => trehalose (module M00565, complete in this genome):
1) D-Glucose 1-phosphate <=> ADP-glucose. ATP + D-Glucose 1-phosphate <=> Diphosphate + ADP-glucose (R00948, EC 2.7.7.27). Catalysed by glucose-1-phosphate adenylyltransferase: glgC (ACN6BD_20940).
2) ADP-glucose <=> Amylose. ADP-glucose + Amylose <=> ADP + Amylose (R02421, EC 2.4.1.21). Catalysed by starch synthase: glgA (ACN6BD_20935).
3) Amylose <=> Starch. Reaction R02110.
4) Starch <=> Maltodextrin. Reaction R11261.
5) Maltodextrin <=> 1-alpha-D-[(1->4)-alpha-D-Glucosyl](n-1)-alpha-D-glucopyranoside (R01824, EC 5.4.99.15). Catalysed by (1->4)-alpha-D-glucan 1-alpha-D-glucosylmutase: treY (ACN6BD_11185).
6) 1-alpha-D-[(1->4)-alpha-D-Glucosyl](n-1)-alpha-D-glucopyranoside <=> alpha,alpha-Trehalose. 1-alpha-D-[(1->4)-alpha-D-Glucosyl](n-1)-alpha-D-glucopyranoside + H2O <=> alpha,alpha-Trehalose + Maltodextrin (R11256, EC 3.2.1.141). Catalysed by maltooligosyltrehalose trehalohydrolase: treZ (ACN6BD_11190).

Glyoxylate cycle (module M00012, complete in this genome):
1) Acetyl-CoA + Oxaloacetate <=> Citrate. Reaction R00351.
2) Citrate <=> cis-Aconitate. Citrate <=> cis-Aconitate + H2O (R01325, EC 4.2.1.3). Catalysed by aconitate hydratase 2 / 2-methylisocitrate dehydratase: acnB (ACN6BD_03765).
3) cis-Aconitate <=> Isocitrate. Isocitrate <=> cis-Aconitate + H2O (R01900, EC 4.2.1.3). Catalysed by aconitate hydratase 2 / 2-methylisocitrate dehydratase: acnB.
4) Isocitrate <=> Glyoxylate. Isocitrate <=> Succinate + Glyoxylate (R00479, EC 4.1.3.1). Catalysed by isocitrate/methylisocitrate lyase: aceA (ACN6BD_01350).
5) Acetyl-CoA + Glyoxylate => (S)-Malate. Reaction R00472 or R00473 then R10612.
6) (S)-Malate <=> Oxaloacetate. Reaction R00342.

Heme biosynthesis, plants and bacteria, glutamate => heme (module M00121, partly present):
1) L-Glutamate <=> L-Glutamyl-tRNA(Glu). tRNA(Glu) + L-Glutamate + ATP <=> L-Glutamyl-tRNA(Glu) + Diphosphate + AMP (R05578, EC 6.1.1.17). Catalysed by glutamyl-tRNA synthetase: gltX (ACN6BD_15795).
2) L-Glutamyl-tRNA(Glu) <=> (S)-4-Amino-5-oxopentanoate. L-Glutamyl-tRNA(Glu) + NADPH + H+ <=> (S)-4-Amino-5-oxopentanoate + tRNA(Glu) + NADP+ (R04109, EC 1.2.1.70). Catalysed by glutamyl-tRNA reductase: hemA (ACN6BD_12535).
3) (S)-4-Amino-5-oxopentanoate <=> 5-Aminolevulinate. Reaction R02272.
4) 5-Aminolevulinate <=> Porphobilinogen. 2 5-Aminolevulinate <=> Porphobilinogen + 2 H2O (R00036, EC 4.2.1.24). Catalysed by porphobilinogen synthase: hemB (ACN6BD_04625).
5) Porphobilinogen <=> Hydroxymethylbilane. 4 Porphobilinogen + H2O <=> Hydroxymethylbilane + 4 Ammonia (R00084, EC 2.5.1.61). Catalysed by hydroxymethylbilane synthase: hemC (ACN6BD_00875).
6) Hydroxymethylbilane <=> Uroporphyrinogen III. Hydroxymethylbilane <=> Uroporphyrinogen III + H2O (R03165, EC 4.2.1.75). Catalysed by uroporphyrinogen-III synthase: hemD (ACN6BD_00870).
7) Uroporphyrinogen III <=> Coproporphyrinogen III. Uroporphyrinogen III <=> Coproporphyrinogen III + 4 CO2 (R03197, EC 4.1.1.37). Catalysed by uroporphyrinogen decarboxylase: hemE (ACN6BD_01285).
8) Coproporphyrinogen III <=> Protoporphyrinogen IX. Coproporphyrinogen III + Oxygen <=> Protoporphyrinogen IX + 2 CO2 + 2 H2O (R03220, EC 1.3.3.3). Catalysed by coproporphyrinogen III oxidase: hemF (ACN6BD_15930). Alternatively: Coproporphyrinogen III + 2 S-Adenosyl-L-methionine <=> Protoporphyrinogen IX + 2 CO2 + 2 L-Methionine + 2 5'-Deoxyadenosine (R06895, EC 1.3.98.3). Catalysed by oxygen-independent coproporphyrinogen III oxidase: hemN (ACN6BD_22370).
9) Protoporphyrinogen IX <=> Protoporphyrin. Protoporphyrinogen IX + 3 Quinone <=> Protoporphyrin + 3 Hydroquinone (R09489, EC 1.3.5.3). Catalysed by menaquinone-dependent protoporphyrinogen oxidase: hemG (ACN6BD_21610).
10) Protoporphyrin <=> Heme. Reaction R00310.

Siroheme biosynthesis, glutamyl-tRNA => siroheme (module M00846, partly present):
1) L-Glutamyl-tRNA(Glu) <=> (S)-4-Amino-5-oxopentanoate. Reaction R04109 (hemA), as in step 2 of module M00121.
2) (S)-4-Amino-5-oxopentanoate <=> 5-Aminolevulinate. Reaction R02272.
3) 5-Aminolevulinate <=> Porphobilinogen. Reaction R00036 (hemB), as in step 4 of module M00121.
4) Porphobilinogen <=> Hydroxymethylbilane. Reaction R00084 (hemC), as in step 5 of module M00121.
5) Hydroxymethylbilane <=> Uroporphyrinogen III. Reaction R03165 (hemD), as in step 6 of module M00121.
6) Uroporphyrinogen III <=> Precorrin 2. 2 S-Adenosyl-L-methionine + Uroporphyrinogen III <=> 2 S-Adenosyl-L-homocysteine + Precorrin 2 (R03194, EC 2.1.1.107). Catalysed by uroporphyrin-III C-methyltransferase / precorrin-2 dehydrogenase / sirohydrochlorin ferrochelatase: cysG (ACN6BD_17460), cysG (ACN6BD_20730); uroporphyrin-III C-methyltransferase: hemX (ACN6BD_00865).
7) Precorrin 2 <=> Sirohydrochlorin. Precorrin 2 + NAD+ <=> Sirohydrochlorin + NADH + H+ (R03947, EC 1.3.1.76). Catalysed by uroporphyrin-III C-methyltransferase / precorrin-2 dehydrogenase / sirohydrochlorin ferrochelatase: cysG.
8) Sirohydrochlorin <=> Siroheme. Siroheme + 2 H+ <=> Fe2+ + Sirohydrochlorin (R02864, EC 4.99.1.4). Catalysed by uroporphyrin-III C-methyltransferase / precorrin-2 dehydrogenase / sirohydrochlorin ferrochelatase: cysG.

Lysine biosynthesis, DAP aminotransferase pathway, aspartate => lysine (module M00527, partly present):
1) L-Aspartate <=> 4-Phospho-L-aspartate. ATP + L-Aspartate <=> ADP + 4-Phospho-L-aspartate (R00480, EC 2.7.2.4). Catalysed by aspartate kinase: lysC (ACN6BD_01400); bifunctional aspartokinase / homoserine dehydrogenase 1: thrA (ACN6BD_03275).
2) 4-Phospho-L-aspartate <=> L-Aspartate 4-semialdehyde. L-Aspartate 4-semialdehyde + Orthophosphate + NADP+ <=> 4-Phospho-L-aspartate + NADPH + H+ (R02291, EC 1.2.1.11). Catalysed by aspartate-semialdehyde dehydrogenase: asd (ACN6BD_20955).
3) L-Aspartate 4-semialdehyde <=> (2S,4S)-4-Hydroxy-2,3,4,5-tetrahydrodipicolinate. Reaction R10147.
4) (2S,4S)-4-Hydroxy-2,3,4,5-tetrahydrodipicolinate <=> 2,3,4,5-Tetrahydrodipicolinate. 2,3,4,5-Tetrahydrodipicolinate + NAD+ + H2O <=> (2S,4S)-4-Hydroxy-2,3,4,5-tetrahydrodipicolinate + NADH + H+ (R04198, EC 1.17.1.8). Catalysed by 4-hydroxy-tetrahydrodipicolinate reductase: dapB (ACN6BD_03380). Alternatively: 2,3,4,5-Tetrahydrodipicolinate + NADP+ + H2O <=> (2S,4S)-4-Hydroxy-2,3,4,5-tetrahydrodipicolinate + NADPH + H+ (R04199, EC 1.17.1.8). Catalysed by 4-hydroxy-tetrahydrodipicolinate reductase: dapB.
5) 2,3,4,5-Tetrahydrodipicolinate <=> LL-2,6-Diaminoheptanedioate. Reaction R07613.
6) LL-2,6-Diaminoheptanedioate <=> meso-2,6-Diaminoheptanedioate (R02735, EC 5.1.1.7). Catalysed by diaminopimelate epimerase: dapF (ACN6BD_00895).
7) meso-2,6-Diaminoheptanedioate <=> L-Lysine. Reaction R00451.

Menaquinone biosynthesis, chorismate (+ polyprenyl-PP) => menaquinol (module M00116, partly present):
1) Chorismate <=> Isochorismate (R01717, EC 5.4.4.2). Catalysed by menaquinone-specific isochorismate synthase: menF (ACN6BD_15025).
2) Isochorismate <=> 2-Succinyl-5-enolpyruvyl-6-hydroxy-3-cyclohexene-1-carboxylate. Reaction R08165.
3) 2-Succinyl-5-enolpyruvyl-6-hydroxy-3-cyclohexene-1-carboxylate <=> (1R,6R)-6-Hydroxy-2-succinylcyclohexa-2,4-diene-1-carboxylate. Reaction R08166.
4) (1R,6R)-6-Hydroxy-2-succinylcyclohexa-2,4-diene-1-carboxylate <=> 2-Succinylbenzoate. 2-Succinylbenzoate + H2O <=> (1R,6R)-6-Hydroxy-2-succinylcyclohexa-2,4-diene-1-carboxylate (R04031, EC 4.2.1.113). Catalysed by o-succinylbenzoate synthase: menC (ACN6BD_15005).
5) 2-Succinylbenzoate <=> 2-Succinylbenzoyl-CoA. ATP + 2-Succinylbenzoate + CoA <=> AMP + Diphosphate + 2-Succinylbenzoyl-CoA (R04030, EC 6.2.1.26). Catalysed by o-succinylbenzoate---CoA ligase: menE (ACN6BD_15000).
6) 2-Succinylbenzoyl-CoA <=> 1,4-Dihydroxy-2-naphthoyl-CoA. Reaction R07263.
7) 1,4-Dihydroxy-2-naphthoyl-CoA <=> 1,4-Dihydroxy-2-naphthoate. 1,4-Dihydroxy-2-naphthoyl-CoA + H2O <=> 1,4-Dihydroxy-2-naphthoate + CoA (R07262, EC 3.1.2.28). Catalysed by 1,4-dihydroxy-2-naphthoyl-CoA hydrolase: menI (ACN6BD_08955).
8) 1,4-Dihydroxy-2-naphthoate + all-trans-Polyprenyl diphosphate <=> Demethylmenaquinol. all-trans-Polyprenyl diphosphate + 1,4-Dihydroxy-2-naphthoate <=> Demethylmenaquinol + Diphosphate + CO2 (R10757, EC 2.5.1.74). Catalysed by 1,4-dihydroxy-2-naphthoate polyprenyltransferase: menA (ACN6BD_22040).
9) Demethylmenaquinol <=> Menaquinol. Reaction R09736.

Ubiquinone biosynthesis, prokaryotes, chorismate (+ polyprenyl-PP) => ubiquinol (module M00117, partly present):
1) Chorismate <=> 4-Hydroxybenzoate. Reaction R01302.
2) 4-Hydroxybenzoate + all-trans-Polyprenyl diphosphate <=> 4-Hydroxy-3-polyprenylbenzoate. Reaction R05000.
3) 4-Hydroxy-3-polyprenylbenzoate <=> 2-Polyprenylphenol. Reaction R04985.
4) 2-Polyprenylphenol <=> 2-Polyprenyl-6-hydroxyphenol. 2-Polyprenylphenol + NADPH + H+ + Oxygen <=> 2-Polyprenyl-6-hydroxyphenol + NADP+ + H2O (R08768, EC 1.14.13.240). Catalysed by 2-polyprenylphenol 6-hydroxylase: ubiI (ACN6BD_18240).
5) 2-Polyprenyl-6-hydroxyphenol <=> 2-Polyprenyl-6-methoxyphenol. 2-Polyprenyl-6-hydroxyphenol + S-Adenosyl-L-methionine <=> 2-Polyprenyl-6-methoxyphenol + S-Adenosyl-L-homocysteine (R08769, EC 2.1.1.222). Catalysed by 2-polyprenyl-6-hydroxyphenyl methylase / 3-demethylubiquinone-9 3-methyltransferase: ubiG (ACN6BD_14920).
6) 2-Polyprenyl-6-methoxyphenol <=> 2-Methoxy-6-all-trans-polyprenyl-1,4-benzoquinol. 2-Polyprenyl-6-methoxyphenol + Oxygen <=> 2-Methoxy-6-all-trans-polyprenyl-1,4-benzoquinol + H2O (R12658, EC 1.14.13.-). Catalysed by 2-octaprenyl-6-methoxyphenol hydroxylase: ubiH (ACN6BD_18245).
7) 2-Methoxy-6-all-trans-polyprenyl-1,4-benzoquinol <=> 5-Methoxy-2-methyl-3-(all-trans-polyprenyl)benzene-1,4-diol. Reaction R09737.
8) 5-Methoxy-2-methyl-3-(all-trans-polyprenyl)benzene-1,4-diol <=> 3-Demethylubiquinol. 5-Methoxy-2-methyl-3-(all-trans-polyprenyl)benzene-1,4-diol + Reduced acceptor + Oxygen <=> 3-Demethylubiquinol + Acceptor + H2O (R12067, EC 1.14.99.60). Catalysed by 3-demethoxyubiquinol 3-hydroxylase: ubiF (ACN6BD_06160).
9) 3-Demethylubiquinol <=> Ubiquinol. S-Adenosyl-L-methionine + 3-Demethylubiquinol <=> S-Adenosyl-L-homocysteine + Ubiquinol (R12657, EC 2.1.1.64). Catalysed by 2-polyprenyl-6-hydroxyphenyl methylase / 3-demethylubiquinone-9 3-methyltransferase: ubiG.

Threonine biosynthesis, aspartate => homoserine => threonine (module M00018, partly present):
1) L-Aspartate <=> 4-Phospho-L-aspartate. Reaction R00480 (lysC, thrA), as in step 1 of module M00527.
2) 4-Phospho-L-aspartate <=> L-Aspartate 4-semialdehyde. Reaction R02291 (asd), as in step 2 of module M00527.
3) L-Aspartate 4-semialdehyde <=> L-Homoserine. L-Homoserine + NAD+ <=> L-Aspartate 4-semialdehyde + NADH + H+ (R01773, EC 1.1.1.3). Catalysed by bifunctional aspartokinase / homoserine dehydrogenase 1: thrA. Alternatively: L-Homoserine + NADP+ <=> L-Aspartate 4-semialdehyde + NADPH + H+ (R01775, EC 1.1.1.3). Catalysed by bifunctional aspartokinase / homoserine dehydrogenase 1: thrA.
4) L-Homoserine <=> O-Phospho-L-homoserine. ATP + L-Homoserine <=> ADP + O-Phospho-L-homoserine (R01771, EC 2.7.1.39). Catalysed by homoserine kinase: thrB (ACN6BD_03280).
5) O-Phospho-L-homoserine <=> L-Threonine. Reaction R01466.

Ornithine-ammonia cycle (module M00978, partly present):
1) Ammonia <=> L-Glutamine. ATP + L-Glutamate + Ammonia <=> ADP + Orthophosphate + L-Glutamine (R00253, EC 6.3.1.2). Catalysed by glutamine synthetase: glnA (ACN6BD_22350).
2) L-Glutamine <=> Carbamoyl phosphate. 2 ATP + L-Glutamine + HCO3- + H2O <=> 2 ADP + Orthophosphate + L-Glutamate + Carbamoyl phosphate (R00575, EC 6.3.5.5). Catalysed by carbamoyl-phosphate synthase large subunit: carB (ACN6BD_03390); carbamoyl-phosphate synthase small subunit: carA (ACN6BD_03385).
3) Carbamoyl phosphate <=> L-Citrulline. Carbamoyl phosphate + L-Ornithine <=> Orthophosphate + L-Citrulline (R01398, EC 2.1.3.3). Catalysed by ornithine carbamoyltransferase: argF (ACN6BD_02490), argF (ACN6BD_02535).
4) L-Citrulline <=> N-(L-Arginino)succinate. ATP + L-Citrulline + L-Aspartate <=> AMP + Diphosphate + N-(L-Arginino)succinate (R01954, EC 6.3.4.5). Catalysed by argininosuccinate synthase: argG (ACN6BD_19775).
5) N-(L-Arginino)succinate <=> L-Arginine. N-(L-Arginino)succinate <=> Fumarate + L-Arginine (R01086, EC 4.3.2.1). Catalysed by argininosuccinate lyase: argH (ACN6BD_21945).
6) L-Arginine <=> CO2 + Ammonia. Reaction R13308.

Phenylalanine biosynthesis, chorismate => phenylpyruvate => phenylalanine (module M00024, partly present):
1) Chorismate <=> Prephenate (R01715, EC 5.4.99.5). Catalysed by chorismate mutase / prephenate dehydratase: pheA (ACN6BD_16615); chorismate mutase / prephenate dehydrogenase: tyrA (ACN6BD_16625).
2) Prephenate <=> Phenylpyruvate. Prephenate <=> Phenylpyruvate + H2O + CO2 (R01373, EC 4.2.1.51). Catalysed by chorismate mutase / prephenate dehydratase: pheA.
3) Phenylpyruvate <=> L-Phenylalanine. L-Phenylalanine + 2-Oxoglutarate <=> Phenylpyruvate + L-Glutamate (R00694, EC 2.6.1.9). Catalysed by histidinol-phosphate aminotransferase: hisC.

Further reactions:
- 3-Oxo-OPC8-CoA <=> OPC6-CoA. OPC6-CoA + Acetyl-CoA <=> CoA + 3-Oxo-OPC8-CoA (R07891, EC 2.3.1.16). Catalysed by acetyl-CoA acyltransferase: fadI (ACN6BD_15390), fadA (ACN6BD_21635).
- 3-Oxo-OPC6-CoA <=> OPC4-CoA. OPC4-CoA + Acetyl-CoA <=> CoA + 3-Oxo-OPC6-CoA (R07895, EC 2.3.1.16). Catalysed by acetyl-CoA acyltransferase: fadI, fadA.
- 3-Oxo-OPC4-CoA <=> (+)-7-Isojasmonic acid CoA. (+)-7-Isojasmonic acid CoA + Acetyl-CoA <=> CoA + 3-Oxo-OPC4-CoA (R07899, EC 2.3.1.16). Catalysed by acetyl-CoA acyltransferase: fadI, fadA.
- Acetyl-CoA <=> Acetoacetyl-CoA. 2 Acetyl-CoA <=> CoA + Acetoacetyl-CoA (R00238, EC 2.3.1.16). Catalysed by acetyl-CoA acyltransferase: fadI, fadA.
- Pyruvate <=> (S)-2-Acetolactate. (S)-2-Acetolactate + CO2 <=> 2 Pyruvate (R00226, EC 2.2.1.6). Catalysed by acetolactate synthase I/II/III large subunit: ilvI (ACN6BD_03560); acetolactate synthase I/III small subunit: ilvN (ACN6BD_00175), ilvN (ACN6BD_03565); acetolactate synthase II small subunit: ilvM (ACN6BD_21840).
- 2-Oxobutanoate <=> (S)-2-Aceto-2-hydroxybutanoate. Pyruvate + 2-Oxobutanoate <=> (S)-2-Aceto-2-hydroxybutanoate + CO2 (R08648, EC 2.2.1.6). Catalysed by acetolactate synthase I/II/III large subunit: ilvI; acetolactate synthase I/III small subunit: ilvN; acetolactate synthase II small subunit: ilvM.
- 2-Phosphoglycolate <=> Glycolate. 2-Phosphoglycolate + H2O <=> Glycolate + Orthophosphate (R01334, EC 3.1.3.18). Catalysed by phosphoglycolate phosphatase: gph (ACN6BD_20745).
- Hydrogen peroxide <=> Oxygen. 2 Hydrogen peroxide <=> Oxygen + 2 H2O (R00009, EC 1.11.1.6). Catalysed by catalase: katE (ACN6BD_08735).
- Hydroxypyruvate <=> D-Glycerate. D-Glycerate + NAD+ <=> Hydroxypyruvate + NADH + H+ (R01388, EC 1.1.1.81). Catalysed by glyoxylate/hydroxypyruvate reductase: ghrA (ACN6BD_07930).
- Hydroxypyruvate <=> D-Glycerate. D-Glycerate + NADP+ <=> Hydroxypyruvate + NADPH + H+ (R01392, EC 1.1.1.79, 1.1.1.81). Catalysed by glyoxylate/hydroxypyruvate reductase: ghrA.
- Glycine <=> Ammonia. Glycine + Tetrahydrofolate + NAD+ <=> 5,10-Methylenetetrahydrofolate + Ammonia + CO2 + NADH + H+ (R01221, EC 1.4.1.27). Catalysed by dihydrolipoyl dehydrogenase: lpdA (ACN6BD_03750); glycine cleavage system T protein (aminomethyltransferase): gcvT (ACN6BD_18235).
- GTP <=> 2,5-Diamino-6-(5-phospho-D-ribosylamino)pyrimidin-4(3H)-one. GTP + 4 H2O <=> Formate + 2,5-Diamino-6-(5-phospho-D-ribosylamino)pyrimidin-4(3H)-one + 2 Orthophosphate (R00425, EC 3.5.4.25). Catalysed by GTP cyclohydrolase II: ribA (ACN6BD_12090).
- 5-Amino-6-(5'-phospho-D-ribitylamino)uracil <=> 5-Amino-6-(1-D-ribitylamino)uracil. 5-Amino-6-(5'-phospho-D-ribitylamino)uracil + H2O <=> 5-Amino-6-(1-D-ribitylamino)uracil + Orthophosphate (R07280, EC 3.1.3.104). Catalysed by FMN hydrolase / 5-amino-6-(5-phospho-D-ribitylamino)uracil phosphatase: yigB (ACN6BD_00910).
- 5-Amino-6-(1-D-ribitylamino)uracil + L-3,4-Dihydroxybutan-2-one 4-phosphate <=> 6,7-Dimethyl-8-(D-ribityl)lumazine. 5-Amino-6-(1-D-ribitylamino)uracil + L-3,4-Dihydroxybutan-2-one 4-phosphate <=> 6,7-Dimethyl-8-(D-ribityl)lumazine + 2 H2O + Orthophosphate (R04457, EC 2.5.1.78). Catalysed by 6,7-dimethyl-8-ribityllumazine synthase: ribE (ACN6BD_04845).
- 3,4-Dihydroxy-L-phenylalanine <=> 4,5-seco-Dopa. 3,4-Dihydroxy-L-phenylalanine + Oxygen <=> 4,5-seco-Dopa (R08836, EC 1.13.11.-). Catalysed by 4,5-DOPA dioxygenase extradiol: ygiD (ACN6BD_19175).
- D-Mannose 1-phosphate <=> GDP-mannose. GTP + D-Mannose 1-phosphate <=> Diphosphate + GDP-mannose (R00885, EC 2.7.7.13). Catalysed by mannose-1-phosphate guanylyltransferase: cpsB (ACN6BD_14180).
- 1-Deoxy-D-xylulose 5-phosphate <=> 2-C-Methyl-D-erythritol 4-phosphate. 2-C-Methyl-D-erythritol 4-phosphate + NADP+ <=> 1-Deoxy-D-xylulose 5-phosphate + NADPH + H+ (R05688, EC 1.1.1.267). Catalysed by 1-deoxy-D-xylulose-5-phosphate reductoisomerase: ispC (ACN6BD_04025).
- 2-C-Methyl-D-erythritol 2,4-cyclodiphosphate <=> 1-Hydroxy-2-methyl-2-butenyl 4-diphosphate. 2-C-Methyl-D-erythritol 2,4-cyclodiphosphate + 2 Reduced ferredoxin <=> 1-Hydroxy-2-methyl-2-butenyl 4-diphosphate + H2O + 2 Oxidized ferredoxin (R08689, EC 1.17.7.1). Catalysed by (E)-4-hydroxy-3-methylbut-2-enyl-diphosphate synthase: ispG (ACN6BD_16220).
- 2-C-Methyl-D-erythritol 2,4-cyclodiphosphate <=> 1-Hydroxy-2-methyl-2-butenyl 4-diphosphate. 1-Hydroxy-2-methyl-2-butenyl 4-diphosphate + H2O + Oxidized flavodoxin <=> 2-C-Methyl-D-erythritol 2,4-cyclodiphosphate + Reduced flavodoxin (R10859, EC 1.17.7.3). Catalysed by (E)-4-hydroxy-3-methylbut-2-enyl-diphosphate synthase: ispG.
- L-Methionine <=> S-Adenosyl-L-methionine. Orthophosphate + Diphosphate + S-Adenosyl-L-methionine <=> ATP + L-Methionine + H2O (R00177, EC 2.5.1.6). Catalysed by S-adenosylmethionine synthetase: metK (ACN6BD_18460).
- 2-Polyprenylphenol <=> 2-Polyprenyl-6-hydroxyphenol. 2-Polyprenylphenol + Prephenate + Acceptor <=> 2-Polyprenyl-6-hydroxyphenol + Phenylpyruvate + CO2 + Reduced acceptor (R13439, EC 1.97.1.15). Catalysed by 2-(all-trans-polyprenyl)phenol 6-hydroxylase (prephenate) UbiU: ubiU (ACN6BD_19700).
- 5-Methoxy-2-methyl-3-(all-trans-polyprenyl)benzene-1,4-diol <=> 3-Demethylubiquinol. 5-Methoxy-2-methyl-3-(all-trans-polyprenyl)benzene-1,4-diol + Prephenate + Acceptor <=> 3-Demethylubiquinol + Phenylpyruvate + CO2 + Reduced acceptor (R13441, EC 1.97.1.15). Catalysed by 2-(all-trans-polyprenyl)phenol 6-hydroxylase (prephenate) UbiU: ubiU.
- Phosphoenolpyruvate + D-Erythrose 4-phosphate <=> 2-Dehydro-3-deoxy-D-arabino-heptonate 7-phosphate. Phosphoenolpyruvate + D-Erythrose 4-phosphate + H2O <=> 2-Dehydro-3-deoxy-D-arabino-heptonate 7-phosphate + Orthophosphate (R01826, EC 2.5.1.54). Catalysed by 3-deoxy-7-phosphoheptulonate synthase: aroG (ACN6BD_06515), aroH (ACN6BD_08910), aroF (ACN6BD_16630).
- 2-Dehydro-3-deoxy-D-arabino-heptonate 7-phosphate <=> 3-Dehydroquinate. 2-Dehydro-3-deoxy-D-arabino-heptonate 7-phosphate <=> 3-Dehydroquinate + Orthophosphate (R03083, EC 4.2.3.4). Catalysed by 3-dehydroquinate synthase: aroB (ACN6BD_20765).
- 3-Dehydroquinate <=> 3-Dehydroshikimate. 3-Dehydroquinate <=> 3-Dehydroshikimate + H2O (R03084, EC 4.2.1.10). Catalysed by 3-dehydroquinate dehydratase II: aroQ (ACN6BD_20210).
- L-Serine <=> O-Acetyl-L-serine. L-Serine + Acetyl-CoA <=> O-Acetyl-L-serine + CoA (R00586, EC 2.3.1.30). Catalysed by serine O-acetyltransferase: cysE (ACN6BD_00745).
- L-Aspartate <=> beta-Alanine. L-Aspartate <=> beta-Alanine + CO2 (R00489, EC 4.1.1.11). Catalysed by aspartate 1-decarboxylase: panD (ACN6BD_03865).
- (R)-Pantoate + beta-Alanine <=> Pantothenate. ATP + (R)-Pantoate + beta-Alanine <=> AMP + Diphosphate + Pantothenate (R02473, EC 6.3.2.1). Catalysed by pantoate--beta-alanine ligase: panC (ACN6BD_03870).
- dTDP-glucose <=> dTDP-4-oxo-6-deoxy-D-glucose. dTDP-glucose <=> dTDP-4-oxo-6-deoxy-D-glucose + H2O (R06513, EC 4.2.1.46). Catalysed by dTDP-glucose 4,6-dehydratase: rfbB (ACN6BD_14120).
- alpha-Isopropylmalate <=> 2-Isopropylmaleate. alpha-Isopropylmalate <=> 2-Isopropylmaleate + H2O (R03968, EC 4.2.1.33). Catalysed by 3-isopropylmalate/(R)-2-methylmalate dehydratase small subunit: leuD (ACN6BD_03530).
- (2R,3S)-3-Isopropylmalate <=> 2-Isopropylmaleate. (2R,3S)-3-Isopropylmalate <=> 2-Isopropylmaleate + H2O (R04001, EC 4.2.1.33). Catalysed by 3-isopropylmalate/(R)-2-methylmalate dehydratase small subunit: leuD.
- (2R,3S)-3-Isopropylmalate <=> (2S)-2-Isopropyl-3-oxosuccinate. (2R,3S)-3-Isopropylmalate + NAD+ <=> (2S)-2-Isopropyl-3-oxosuccinate + NADH + H+ (R04426, EC 1.1.1.85). Catalysed by 3-isopropylmalate dehydrogenase: leuB (ACN6BD_03540).
- L-Arogenate <=> L-Phenylalanine. L-Arogenate <=> L-Phenylalanine + H2O + CO2 (R00691, EC 4.2.1.51). Catalysed by chorismate mutase / prephenate dehydratase: pheA.
- L-Glutamate + L-Cysteine => gamma-L-Glutamyl-L-cysteine. ATP + L-Glutamate + L-Cysteine <=> ADP + Orthophosphate + gamma-L-Glutamyl-L-cysteine (R00894, EC 6.3.2.2). Catalysed by glutamate---cysteine ligase: gshA (ACN6BD_17105).
